Organism: Escherichia coli K-12 MG1655
Source: ECMDB

Pathway: phospholipid biosynthesis I (16:0/17:0) (PW000857)